De novo purine biosynthesis, PRPP + glutamine => IMP in an organism or community that the file does not name
Subsystem of kegg_model (ArnaudBelcour/kegg2bipartitegraph), a genome-scale metabolic model of an organism or community that the file does not name. It holds 14 reactions and 24 genes.

1. IMP 1,2-hydrolase (decyclizing)
   IMP + H2O → 1-(5'-Phosphoribosyl)-5-formamido-4-imidazolecarboxamide  (cytosol)
   Genes: K00602 or K11176

2. 5-phospho-D-ribosylamine:glycine ligase (ADP-forming)
   ATP + 5-Phosphoribosylamine + Glycine → ADP + Orthophosphate + 5'-Phosphoribosylglycinamide  (cytosol)
   Genes: K01945 or K11787 or K11788 or K13713

3. formate:N1-(5-phospho-beta-D-ribosyl)glycinamide ligase (ADP-forming)
   Formate + ATP + 5'-Phosphoribosylglycinamide → ADP + Orthophosphate + 5'-Phosphoribosyl-N-formylglycinamide  (cytosol)
   Genes: K08289

4. 5'-phosphoribosylformylglycinamide:L-glutamine amido-ligase (ADP-forming)
   ATP + 5'-Phosphoribosyl-N-formylglycinamide + L-Glutamine + H2O → ADP + Orthophosphate + 2-(Formamido)-N1-(5'-phosphoribosyl)acetamidine + L-Glutamate  (cytosol)
   Genes: K01952 or K23264 or K23265 or K23269 or K23270

5. 5-phosphoribosylamine:diphosphate phospho-alpha-D-ribosyltransferase (glutamate-amidating)
   5-Phosphoribosylamine + Diphosphate + L-Glutamate → L-Glutamine + 5-Phospho-alpha-D-ribose 1-diphosphate + H2O  (cytosol)
   Genes: K00764

6. 2-(formamido)-N1-(5-phosphoribosyl)acetamidine cyclo-ligase (ADP-forming)
   ATP + 2-(Formamido)-N1-(5'-phosphoribosyl)acetamidine → ADP + Orthophosphate + Aminoimidazole ribotide  (cytosol)
   Genes: K01933 or K11787 or K11788

7. 5-amino-1-(5-phospho-D-ribosyl)imidazole:carbon-dioxide ligase (ADP-forming)
   ATP + Aminoimidazole ribotide + HCO3- → ADP + Orthophosphate + 5-Carboxyamino-1-(5-phospho-D-ribosyl)imidazole  (cytosol)
   Genes: K01589

8. 5-carboxyamino-1-(5-phospho-D-ribosyl)imidazole carboxymutase
   5-Carboxyamino-1-(5-phospho-D-ribosyl)imidazole → 1-(5-Phospho-D-ribosyl)-5-amino-4-imidazolecarboxylate  (cytosol)
   Genes: K01588

9. 1-(5-phospho-D-ribosyl)-5-amino-4-imidazolecarboxylate carboxy-lyase
   1-(5-Phospho-D-ribosyl)-5-amino-4-imidazolecarboxylate → Aminoimidazole ribotide + CO2  (cytosol)
   Genes: K01587 or K11808

10. 1-(5-phosphoribosyl)-5-amino-4-carboxyimidazole:L-aspartate ligase (ADP-forming)
   ATP + 1-(5-Phospho-D-ribosyl)-5-amino-4-imidazolecarboxylate + L-Aspartate → ADP + Orthophosphate + 1-(5'-Phosphoribosyl)-5-amino-4-(N-succinocarboxamide)-imidazole  (cytosol)
   Genes: K01587 or K01923 or K13713

11. 1-(5'-phosphoribosyl)-5-amino-4-(N-succinocarboxamide)-imidazole AMP-lyase
   1-(5'-Phosphoribosyl)-5-amino-4-(N-succinocarboxamide)-imidazole → Fumarate + 1-(5'-Phosphoribosyl)-5-amino-4-imidazolecarboxamide  (cytosol)
   Genes: K01756

12. 10-formyltetrahydrofolate:5'-phosphoribosyl-5-amino-4-imidazolecarboxamide formyltransferase
   10-Formyltetrahydrofolate + 1-(5'-Phosphoribosyl)-5-amino-4-imidazolecarboxamide → Tetrahydrofolate + 1-(5'-Phosphoribosyl)-5-formamido-4-imidazolecarboxamide  (cytosol)
   Genes: K00602 or K01492

13. formate:5-amino-1-(5-phospho-D-ribosyl)imidazole-4-carboxamide ligase (ADP-forming);
   Formate + ATP + 1-(5'-Phosphoribosyl)-5-amino-4-imidazolecarboxamide → ADP + Orthophosphate + 1-(5'-Phosphoribosyl)-5-formamido-4-imidazolecarboxamide  (cytosol)
   Genes: K06863

14. 10-formyltetrahydrofolate:5'-phosphoribosylglycinamide formyltransferase
   10-Formyltetrahydrofolate + 5'-Phosphoribosylglycinamide → Tetrahydrofolate + 5'-Phosphoribosyl-N-formylglycinamide  (cytosol)
   Genes: K00601 or K01492 or K11175 or K11787

Genes: K08289, K00602, K11176, K00601, K01492, K11175, K11787, K01589, K01587, K11808, K06863, K01933, K11788, K01952, K23264, K23265, K23269, K23270, K00764, K01945, K13713, K01923, K01588, K01756